SRR9220590.asm1 (Gibbons-Lab/2021_microbiome_course_data): Pentose phosphate pathway
Organism: an organism or community that the file does not name
16 reactions and 19 genes.
The model file names no subsystems; reactions are grouped by the subsystem or pathway that their identifiers have in BiGG, VMH, KEGG or MetaCyc, so a group may be only a fragment of its pathway.

reaction | equation | compartment | EC | gene rule | PMID
G6PI: Glucose 6 phosphate isomerase | D-Glucose 6-phosphate ⇌ Beta D glucose 6 phosphate | cytosol | 5.1.3.15, 5.3.1.9 | k141_4_266 | -
G6PBDH: Beta-D-Glucose-6-phosphate NADP+ 1-oxoreductase | Beta D glucose 6 phosphate + Nicotinamide adenine dinucleotide phosphate → 6-phospho-D-glucono-1,5-lactone + H+ + Nicotinamide adenine dinucleotide phosphate - reduced | cytosol | 1.1.1.363, 1.1.1.49 | - | -
PGL: 6-phosphogluconolactonase | 6-phospho-D-glucono-1,5-lactone + H2O → 6-Phospho-D-gluconate + H+ | cytosol | 3.1.1.31 | k141_17_26 or k141_25_28 | -
EDD: 6-phosphogluconate dehydratase | 6-Phospho-D-gluconate → 2-Dehydro-3-deoxy-D-gluconate 6-phosphate + H2O | cytosol | 4.2.1.12 | k141_67_117 | -
EDA: 2-dehydro-3-deoxy-phosphogluconate aldolase | 2-Dehydro-3-deoxy-D-gluconate 6-phosphate → Glyceraldehyde 3-phosphate + Pyruvate | cytosol | 4.1.2.14, 4.1.2.55 | - | -
TALA: Transaldolase | Glyceraldehyde 3-phosphate + Sedoheptulose 7-phosphate ⇌ D-Erythrose 4-phosphate + D-Fructose 6-phosphate | cytosol | 2.2.1.2 | k141_64_110 | -
FBA3: Sedoheptulose 1,7-bisphosphate D-glyceraldehyde-3-phosphate-lyase | Sedoheptulose 1,7-bisphosphate ⇌ Dihydroxyacetone phosphate + D-Erythrose 4-phosphate | cytosol | 4.1.2.13 | k141_4_138 or k141_80_28 | -
TKT2: Transketolase | D-Erythrose 4-phosphate + D-Xylulose 5-phosphate ⇌ D-Fructose 6-phosphate + Glyceraldehyde 3-phosphate | cytosol | 2.2.1.1 | k141_64_111 or k141_64_112 or (k141_64_111 and k141_64_112) | -
TKT1: Transketolase | Alpha-D-Ribose 5-phosphate + D-Xylulose 5-phosphate ⇌ Glyceraldehyde 3-phosphate + Sedoheptulose 7-phosphate | cytosol | 2.2.1.1 | k141_64_111 or k141_64_112 or (k141_64_111 and k141_64_112) | -
PFK_3: Phosphofructokinase (s7p) | ATP + Sedoheptulose 7-phosphate → ADP + H+ + Sedoheptulose 1,7-bisphosphate | cytosol | 2.7.1.11 | k141_58_19 or k141_64_105 or k141_64_51 | -
SBP: Sedoheptulose-bisphosphatase | H2O + Sedoheptulose 1,7-bisphosphate → Phosphate + Sedoheptulose 7-phosphate | cytosol | 3.1.3.11, 3.1.3.37 | k141_42_27 | -
GND: Phosphogluconate dehydrogenase | 6-Phospho-D-gluconate + Nicotinamide adenine dinucleotide phosphate → CO2 + Nicotinamide adenine dinucleotide phosphate - reduced + D-Ribulose 5-phosphate | cytosol | 1.1.1.351, 1.1.1.44 | k141_49_9 | -
RPE: Ribulose 5-phosphate 3-epimerase | D-Ribulose 5-phosphate ⇌ D-Xylulose 5-phosphate | cytosol | 5.1.3.1 | k141_25_24 | -
PKETX: Phosphoketolase (xylulose-5-phosphate utilizing) | Phosphate + D-Xylulose 5-phosphate → Acetyl phosphate + Glyceraldehyde 3-phosphate + H2O | cytosol | - | k141_63_30 | -
RPI: Ribose-5-phosphate isomerase | Alpha-D-Ribose 5-phosphate ⇌ D-Ribulose 5-phosphate | cytosol | 5.3.1.6 | k141_4_156 or k141_80_27 | -
PPM2_2 | 2-deoxy-alpha-D-ribose 1-phosphate → 2-Deoxy-D-ribose 5-phosphate + 2 H+ | cytosol | - | k141_80_37 | -